One subsystem of GCA_001025215.1 (dienerlab/2026_strain_course), a genome-scale metabolic model of an organism or community that the file does not name: 6 reactions and 5 genes.

reaction | equation | compartment | EC | gene rule | PMID
Uridine ribohydrolase | H2O + Uridine ⇌ Uracil + D-Ribose | cytosol | 3.2.2.3 | AP012330_1_1324 or AP012330_1_1622 or AP012330_1_1695 or AP012330_1_560 | -
Uridine ribohydrolase | H2O + Uridine ⇌ Uracil + beta-D-Ribofuranose | cytosol | 3.2.2.3 | AP012330_1_1324 or AP012330_1_1622 or AP012330_1_1695 or AP012330_1_560 | -
Cytidine ribohydrolase | H2O + Cytidine ⇌ Cytosine + D-Ribose | cytosol | 3.2.2.3 | AP012330_1_1324 or AP012330_1_1622 or AP012330_1_1695 or AP012330_1_560 | -
Cytosine aminohydrolase | H2O + H+ + Cytosine → NH3 + Uracil | cytosol | 3.5.4.1 | AP012330_1_621 | -
5-Methylcytosine aminohydrolase | H2O + H+ + 5-Methylcytosine → NH3 + Thymine | cytosol | 3.5.4.1 | AP012330_1_621 | -
Creatinine iminohydrolase | H2O + H+ + Creatinine → NH3 + N-Methylhydantoin | cytosol | 3.5.4.1 | AP012330_1_621 | -

Genes: AP012330_1_621, AP012330_1_1324, AP012330_1_1622, AP012330_1_1695, AP012330_1_560

Subsystem: pyrimidine ribonucleosides salvage III